Pathway: Glyoxylate and dicarboxylate metabolism - Cobetia sp. UIB-001
KEGG pathway cobu00630
Organism: Cobetia sp. UIB-001 (Prokaryotes > Bacteria > other Gammaproteobacteria > Cobetia)
The steps and any description are KEGG's general ones. This genome's genes are matched to them by orthology.
Only part of this genome's gene assignments is listed here.
Class: Metabolism > Carbohydrate metabolism

Glyoxylate cycle (module M00012, partly present):
Step 1: Acetyl-CoA + Oxaloacetate <=> Citrate. Citrate + CoA <=> Acetyl-CoA + H2O + Oxaloacetate (R00351, EC 2.3.3.5). Catalysed by 2-methylcitrate synthase: prpC (HA399_02840).
Step 2: Citrate <=> cis-Aconitate. Citrate <=> cis-Aconitate + H2O (R01325, EC 4.2.1.3). Catalysed by aconitate hydratase 2 / 2-methylisocitrate dehydratase: acnB (HA399_12320).
Step 3: cis-Aconitate <=> Isocitrate. Isocitrate <=> cis-Aconitate + H2O (R01900, EC 4.2.1.3). Catalysed by aconitate hydratase 2 / 2-methylisocitrate dehydratase: acnB.
Step 4: Isocitrate => Glyoxylate. Isocitrate <=> Succinate + Glyoxylate (R00479, EC 4.1.3.1). Catalysed by isocitrate/methylisocitrate lyase: aceA (HA399_13565).
Step 5: Acetyl-CoA + Glyoxylate => (S)-Malate. Reaction R00472 or R00473 then R10612.
Step 6: (S)-Malate <=> Oxaloacetate. Reaction R00342.

Further reactions:
Glycolate + Oxygen <=> Glyoxylate + Hydrogen peroxide (R00475, EC 1.1.3.15). Catalysed by glycolate dehydrogenase FAD-linked subunit: glcD (HA399_05805).
Glycine => Ammonia. Glycine + Tetrahydrofolate + NAD+ <=> 5,10-Methylenetetrahydrofolate + Ammonia + CO2 + NADH + H+ (R01221, EC 1.4.1.27). Catalysed by glycine cleavage system T protein (aminomethyltransferase): gcvT (HA399_05925).
Glycolate => Glyoxylate. Glycolate + Acceptor <=> Glyoxylate + Reduced acceptor (R00476, EC 1.1.99.14). Catalysed by glycolate dehydrogenase FAD-linked subunit: glcD.
N-Formylderivatives => Formate. 10-Formyltetrahydrofolate + H2O <=> Formate + Tetrahydrofolate (R00944, EC 3.5.1.10). Catalysed by formyltetrahydrofolate deformylase: purU (HA399_02270), purU (HA399_07245), purU (HA399_11730).
